Cyanoamino acid metabolism - Buchnera aphidicola (Aphis glycines)
KEGG pathway baph00460
Organism: Buchnera aphidicola (Aphis glycines) (Prokaryotes > Bacteria > Enterobacteria > Buchnera)
The steps and any description are KEGG's general ones. This genome's genes are matched to them by orthology.
Class: Metabolism > Metabolism of other amino acids

Reactions:
  L-Asparagine => L-Aspartate. L-Asparagine + H2O <=> L-Aspartate + Ammonia (R00485, EC 3.5.1.1). Catalysed by L-asparaginase: ansA (IX46_02805).
  Glycine <=> L-Serine. 5,10-Methylenetetrahydrofolate + Glycine + H2O <=> Tetrahydrofolate + L-Serine (R00945, EC 2.1.2.1). Catalysed by glycine hydroxymethyltransferase: IX46_01500.
